One subsystem of SRR9274918.asm1 (Gibbons-Lab/2021_microbiome_course_data), a genome-scale metabolic model of an organism or community that the file does not name: 17 reactions and 13 genes.
The model file names no subsystems; reactions are grouped by the subsystem or pathway that their identifiers have in BiGG, VMH, KEGG or MetaCyc, so a group may be only a fragment of its pathway.

1. Phosphoribosylpyrophosphate synthetase, EC 2.7.6.1
   ATP + Alpha-D-Ribose 5-phosphate ⇌ AMP + H+ + 5-Phospho-alpha-D-ribose 1-diphosphate  (cytosol)
   Genes: k141_109_26 or k141_111_11
   MetaNetX MNXR103215

2. ATP phosphoribosyltransferase, EC 2.4.2.17
   ATP + 5-Phospho-alpha-D-ribose 1-diphosphate → Diphosphate + 1-(5-Phosphoribosyl)-ATP  (cytosol)
   Genes: k141_16_51
   Rhea 18473, 18474; KEGG R01071; MetaNetX MNXR96132

3. Phosphoribosyl-ATP pyrophosphatase, EC 3.6.1.31
   H2O + 1-(5-Phosphoribosyl)-ATP → H+ + Diphosphate + 1-(5-Phosphoribosyl)-AMP  (cytosol)
   Genes: k141_16_50 or k141_1_37 or k141_51_10
   Rhea 22828, 22829; KEGG R04035; MetaNetX MNXR103155

4. Phosphoribosyl-AMP cyclohydrolase, EC 3.5.4.19
   H2O + 1-(5-Phosphoribosyl)-AMP → 1-(5-Phosphoribosyl)-5-[(5-phosphoribosylamino)methylideneamino]imidazole-4-carboxamide  (cytosol)
   Genes: k141_1_37 or k141_51_10
   Rhea 20049, 20050; KEGG R04037; MetaNetX MNXR103154

5. 1-(5-phosphoribosyl)-5-[(5-phosphoribosylamino)methylideneamino)imidazole-4-carboxamide isomerase, EC 5.3.1.16
   1-(5-Phosphoribosyl)-5-[(5-phosphoribosylamino)methylideneamino]imidazole-4-carboxamide ⇌ 5-[(5-phospho-1-deoxyribulos-1-ylamino)methylideneamino]-1-(5-phosphoribosyl)imidazole-4-carboxamide  (cytosol)
   Genes: k141_1_32 or k141_51_11
   Rhea 15469, 15470; KEGG R04640; MetaNetX MNXR103169

6. Imidazole-glycerol-3-phosphate synthase, EC 2.4.2.-, 4.1.3.-
   L-Glutamine + 5-[(5-phospho-1-deoxyribulos-1-ylamino)methylideneamino]-1-(5-phosphoribosyl)imidazole-4-carboxamide → 5-Amino-1-(5-Phospho-D-ribosyl)imidazole-4-carboxamide + D-erythro-1-(Imidazol-4-yl)glycerol 3-phosphate + L-Glutamate + H+  (cytosol)
   Genes: k141_51_11 or (k141_1_33 and k141_51_11)
   Rhea 24793, 24794; KEGG R04558; MetaNetX MNXR100811

7. Imidazoleglycerol-phosphate dehydratase, EC 4.2.1.19
   D-erythro-1-(Imidazol-4-yl)glycerol 3-phosphate → H2O + 3-(Imidazol-4-yl)-2-oxopropyl phosphate  (cytosol)
   Genes: k141_1_35
   Rhea 11040, 11041; KEGG R03457; MetaNetX MNXR100813

8. Histidinol-phosphate transaminase, EC 2.6.1.9
   L-Glutamate + 3-(Imidazol-4-yl)-2-oxopropyl phosphate → 2-Oxoglutarate + L-Histidinol phosphate  (cytosol)
   Genes: k141_17_16 or k141_1_33 or k141_1_36
   Rhea 23744, 23745; KEGG R03243; MetaNetX MNXR95852

9. Histidinol-phosphatase, EC 3.1.3.15
   H2O + L-Histidinol phosphate → L-Histidinol + Phosphate  (cytosol)
   Genes: k141_1_35
   Rhea 14465, 14466; KEGG R03013; MetaNetX MNXR100642

10. Histidinol dehydrogenase, cytosol, EC 1.1.1.23
   H2O + L-Histidinol + 2 NAD+ → 3 H+ + L-Histidine + 2 NADH  (cytosol)
   Genes: k141_1_37
   Rhea 20641, 20642; KEGG R01158; MetaNetX MNXR100587

11. Histidase r, EC 4.3.1.3
   L-Histidine → Ammonium + Urocanate  (cytosol)
   Genes: k141_13_42
   Rhea 21232, 21233; KEGG R01168; MetaNetX MNXR100639

12. Urocanase, EC 4.2.1.49
   H2O + Urocanate → 4-Imidazolone-5-propanoate  (cytosol)
   Rhea 13101, 13102; KEGG R02914; MetaNetX MNXR105150

13. 4 Imidazolone 5 propanoate propionase
   4-Imidazolone-5-propanoate + H2O → N-Formimino-L-glutamate  (cytosol)
   MetaNetX MNXR95027

14. N Formimino L glutamate formiminohydrolase
   H2O + N-Formimino-L-glutamate → Formamide + L-Glutamate  (cytosol)
   MetaNetX MNXR101943

15. Histidinol dehydrogenase, EC 1.1.1.23
   H2O + L-Histidinol + 2 NAD+ → 3 H+ + L-Histidine + 2 NADH  (cytosol)
   Genes: k141_1_37
   Rhea 20641, 20642; KEGG R01158; MetaNetX MNXR100587

16. Histidinol dehydrogenase step (Histidinal forming)
   L-Histidinol + NAD+ ⇌ H+ + L-histidinal + NADH  (cytosol)
   Genes: k141_1_37

17. Histidinol dehydrogenase (histidine forming)
   H2O + L-histidinal + NAD+ → 2 H+ + L-Histidine + NADH  (cytosol)
   Genes: k141_1_37

Subsystem: Histidine metabolism